Glycerophospholipid metabolism in Clostridium clostridioforme 90A7 (part 2 of 2)
Subsystem of AGORA2 Clostridium clostridioforme 90A7, a genome-scale metabolic model of Clostridium clostridioforme 90A7, version 2.01. It holds 167 reactions and 64 genes.

- CTP + H+ + 1,2-dianteisoheptadecanoyl-sn-glycerol 3-phosphate (14-methyl-hexadecanoyl, anteiso-C17) -> CDP-1,2-dianteisoheptadecanoylglycerol (14-methyl-hexadecanoyl, anteiso-C17) + Diphosphate in the cytosol. anteisoheptadecanoyl-phosphatidate cytidylyltransferase (EC 2.7.7.41), encoded by WP_002564423.1 or HMPREF1082_RS22355.
- CDP-1,2-dianteisoheptadecanoylglycerol (14-methyl-hexadecanoyl, anteiso-C17) + Glycerol 3-phosphate -> CMP + H+ + Phosphatidylglycerophosphate (14-methyl-hexadecanoyl, anteiso-C17) in the cytosol. anteisoheptadecanoyl-CDPdiacylglycerolsn-glycerol-3-phosphate 3-phosphatidyltransferase (EC 2.7.8.5), encoded by HMPREF1082_RS02590 or WP_002589476.1 or WP_002567517.1 or HMPREF1082_RS20695.
- H2O + Phosphatidylglycerophosphate (14-methyl-hexadecanoyl, anteiso-C17) -> Phosphatidylglycerol (14-methyl-hexadecanoyl, anteiso-C17) + phosphate in the cytosol. anteisoheptadecanoyl-Phosphatidylglycerophosphate phosphohydrolase (EC 3.1.3.27), no gene assigned.
- CDP-1,2-dianteisoheptadecanoylglycerol (14-methyl-hexadecanoyl, anteiso-C17) + L-serine -> CMP + H+ + Phosphatidylserine (14-methyl-hexadecanoyl, anteiso-C17) in the cytosol. anteisoheptadecanoyl-CDPdiacylglycerol-serine O-phosphatidyltransferase (EC 2.7.8.8), encoded by HMPREF1082_RS04795.
- H+ + Phosphatidylserine (14-methyl-hexadecanoyl, anteiso-C17) -> CO2 + Phosphatidylethanolamine (14-methyl-hexadecanoyl, anteiso-C17) in the cytosol. anteisoheptadecanoyl-phosphatidylserine decarboxylase (EC 4.1.1.65), encoded by HMPREF1082_RS04790 or WP_002589735.1.
- Glycerol 3-phosphate + H+ + fa1coa,Iso-C14:0 CoA Isotetradecanoyl-CoA -> 1-isotetradecanoyl-sn-glycerol 3-phosphate (12-methyl-tridecanoyl, iso-C14) + CoA in the cytosol. isotetradecanoyl-glycerol-3-phosphate O-acyltransferase (EC 2.3.1.15), encoded by HMPREF1082_RS21885 and HMPREF1082_RS20605.
- 1-isotetradecanoyl-sn-glycerol 3-phosphate (12-methyl-tridecanoyl, iso-C14) + fa1coa,Iso-C14:0 CoA Isotetradecanoyl-CoA -> CoA + H+ + 1,2-diisotetradecanoyl-sn-glycerol 3-phosphate (12-methyl-tridecanoyl, iso-C14) in the cytosol. isotetradecanoyl-1-acylglycerol-3-phosphate O-acyltransferase (EC 2.3.1.51), encoded by HMPREF1082_RS27700 or HMPREF1082_RS26315.
- CTP + H+ + 1,2-diisotetradecanoyl-sn-glycerol 3-phosphate (12-methyl-tridecanoyl, iso-C14) -> CDP-1,2-diisotetradecanoylglycerol (12-methyl-tridecanoyl, iso-C14) + Diphosphate in the cytosol. isotetradecanoyl-phosphatidate cytidylyltransferase (EC 2.7.7.41), encoded by HMPREF1082_RS22355 or WP_002564423.1.
- CDP-1,2-diisotetradecanoylglycerol (12-methyl-tridecanoyl, iso-C14) + Glycerol 3-phosphate -> CMP + H+ + Phosphatidylglycerophosphate (12-methyltridecanoyl, iso-C14) in the cytosol. isotetradecanoyl-CDPdiacylglycerolsn-glycerol-3-phosphate 3-phosphatidyltransferase (EC 2.7.8.5), encoded by HMPREF1082_RS02590 or WP_002589476.1 or WP_002567517.1 or HMPREF1082_RS20695.
- CDP-1,2-diisotetradecanoylglycerol (12-methyl-tridecanoyl, iso-C14) + L-serine -> CMP + H+ + Phosphatidylserine (12-methyl-tridecanoyl, iso-C14) in the cytosol. isotetradecanoyl-CDPdiacylglycerol-serine O-phosphatidyltransferase (EC 2.7.8.8), encoded by HMPREF1082_RS04795.
- H+ + Phosphatidylserine (12-methyl-tridecanoyl, iso-C14) -> CO2 + Phosphatidylethanolamine (12-methyl-tridecanoyl, iso-C14) in the cytosol. isotetradecanoyl-phosphatidylserine decarboxylase (EC 4.1.1.65), encoded by HMPREF1082_RS04790 or WP_002589735.1.
- Glycerol 3-phosphate + H+ + fa3coa,Iso-C15:0 CoA Isopentadecanoyl-CoA -> 1-isopentadecanoyl-sn-glycerol 3-phosphate (13-methyl-tetradecanoyl, iso-C15) + CoA in the cytosol. isopentadecanoyl-glycerol-3-phosphate O-acyltransferase (EC 2.3.1.15), encoded by HMPREF1082_RS21885 and HMPREF1082_RS20605.
- 1-isopentadecanoyl-sn-glycerol 3-phosphate (13-methyl-tetradecanoyl, iso-C15) + fa3coa,Iso-C15:0 CoA Isopentadecanoyl-CoA -> CoA + H+ + 1,2-diisopentadecanoyl-sn-glycerol 3-phosphate (13-methyl-tetradecanoyl, iso-C15) in the cytosol. isopentadecanoyl-1-acylglycerol-3-phosphate O-acyltransferase (EC 2.3.1.51), encoded by HMPREF1082_RS26315 or HMPREF1082_RS27700.
- CTP + H+ + 1,2-diisopentadecanoyl-sn-glycerol 3-phosphate (13-methyl-tetradecanoyl, iso-C15) -> CDP-1,2-diisopentadecanoylglycerol (13-methyl-tetradecanoyl, iso-C15) + Diphosphate in the cytosol. isopentadecanoyl-phosphatidate cytidylyltransferase (EC 2.7.7.41), encoded by WP_002564423.1 or HMPREF1082_RS22355.
- CDP-1,2-diisopentadecanoylglycerol (13-methyl-tetradecanoyl, iso-C15) + Glycerol 3-phosphate -> CMP + H+ + Phosphatidylglycerophosphate (13-methyltetradecanoyl, iso-C15) in the cytosol. isopentadecanoyl-CDPdiacylglycerolsn-glycerol-3-phosphate 3-phosphatidyltransferase (EC 2.7.8.5), encoded by HMPREF1082_RS02590 or WP_002589476.1 or WP_002567517.1 or HMPREF1082_RS20695.
- CDP-1,2-diisopentadecanoylglycerol (13-methyl-tetradecanoyl, iso-C15) + L-serine -> CMP + H+ + Phosphatidylserine (13-methyl-tetradecanoyl, iso-C15) in the cytosol. isopentadecanoyl-CDPdiacylglycerol-serine O-phosphatidyltransferase (EC 2.7.8.8), encoded by HMPREF1082_RS04795.
- H+ + Phosphatidylserine (13-methyl-tetradecanoyl, iso-C15) -> CO2 + Phosphatidylethanolamine (13-methyl-tetradecanoyl, iso-C15) in the cytosol. isopentadecanoyl-phosphatidylserine decarboxylase (EC 4.1.1.65), encoded by HMPREF1082_RS04790 or WP_002589735.1.
- Glycerol 3-phosphate + H+ + fa6coa,Iso-C16:0 CoA Isohexadecanoyl-CoA -> 1-isohexadecanoyl-sn-glycerol 3-phosphate (14-methyl-pentadecanoyl, iso-C16) + CoA in the cytosol. isohexadecanoyl-glycerol-3-phosphate O-acyltransferase (EC 2.3.1.15), encoded by HMPREF1082_RS20605 and HMPREF1082_RS21885.
- 1-isohexadecanoyl-sn-glycerol 3-phosphate (14-methyl-pentadecanoyl, iso-C16) + fa6coa,Iso-C16:0 CoA Isohexadecanoyl-CoA -> CoA + H+ + 1,2-diisohexadecanoyl-sn-glycerol 3-phosphate (14-methyl-pentadecanoyl, iso-C16) in the cytosol. isohexadecanoyl-1-acylglycerol-3-phosphate O-acyltransferase (EC 2.3.1.51), encoded by HMPREF1082_RS27700 or HMPREF1082_RS26315.
- CTP + H+ + 1,2-diisohexadecanoyl-sn-glycerol 3-phosphate (14-methyl-pentadecanoyl, iso-C16) -> CDP-1,2-diisohexadecanoylglycerol (14-methyl-pentadecanoyl, iso-C16) + Diphosphate in the cytosol. isohexadecanoyl-phosphatidate cytidylyltransferase (EC 2.7.7.41), encoded by HMPREF1082_RS22355 or WP_002564423.1.
- CDP-1,2-diisohexadecanoylglycerol (14-methyl-pentadecanoyl, iso-C16) + Glycerol 3-phosphate -> CMP + H+ + Phosphatidylglycerophosphate (14-methylpentadecanoyl, iso-C16) in the cytosol. isohexadecanoyl-CDPdiacylglycerolsn-glycerol-3-phosphate 3-phosphatidyltransferase (EC 2.7.8.5), encoded by WP_002589476.1 or HMPREF1082_RS02590 or WP_002567517.1 or HMPREF1082_RS20695.
- CDP-1,2-diisohexadecanoylglycerol (14-methyl-pentadecanoyl, iso-C16) + L-serine -> CMP + H+ + Phosphatidylserine (14-methyl-pentadecanoyl, iso-C16) in the cytosol. isohexadecanoyl-CDPdiacylglycerol-serine O-phosphatidyltransferase (EC 2.7.8.8), encoded by HMPREF1082_RS04795.
- H+ + Phosphatidylserine (14-methyl-pentadecanoyl, iso-C16) -> CO2 + Phosphatidylethanolamine (14-methyl-pentadecanoyl, iso-C16) in the cytosol. isohexadecanoyl-phosphatidylserine decarboxylase (EC 4.1.1.65), encoded by WP_002589735.1 or HMPREF1082_RS04790.
- Glycerol 3-phosphate + fa11coa, Iso-C17:0 CoA Isoheptadecanoyl-CoA -> 1-isoheptadecanoyl-sn-glycerol 3-phosphate (15-methyl-hexadecanoyl, iso-C17) + CoA in the cytosol. isoheptadecanoyl-glycerol-3-phosphate O-acyltransferase (EC 2.3.1.15), encoded by HMPREF1082_RS20605 and HMPREF1082_RS21885.
- 1-isoheptadecanoyl-sn-glycerol 3-phosphate (15-methyl-hexadecanoyl, iso-C17) + fa11coa, Iso-C17:0 CoA Isoheptadecanoyl-CoA -> CoA + 1,2-diisoheptadecanoyl-sn-glycerol 3-phosphate (15-methyl-hexadecanoyl, iso-C17) in the cytosol. isoheptadecanoyl-1-acylglycerol-3-phosphate O-acyltransferase (EC 2.3.1.51), encoded by HMPREF1082_RS26315 or HMPREF1082_RS27700.
- CTP + H+ + 1,2-diisoheptadecanoyl-sn-glycerol 3-phosphate (15-methyl-hexadecanoyl, iso-C17) -> CDP-1,2-diisoheptadecanoylglycerol (15-methyl-hexadecanoyl, iso-C17) + Diphosphate in the cytosol. isoheptadecanoyl-phosphatidate cytidylyltransferase (EC 2.7.7.41), encoded by WP_002564423.1 or HMPREF1082_RS22355.
- CDP-1,2-diisoheptadecanoylglycerol (15-methyl-hexadecanoyl, iso-C17) + Glycerol 3-phosphate -> CMP + H+ + Phosphatidylglycerophosphate (15-methyl-hexadecanoyl, iso-C17) in the cytosol. isoheptadecanoyl-CDPdiacylglycerolsn-glycerol-3-phosphate 3-phosphatidyltransferase (EC 2.7.8.5), encoded by HMPREF1082_RS20695 or WP_002567517.1 or HMPREF1082_RS02590 or WP_002589476.1.
- H2O + Phosphatidylglycerophosphate (15-methyl-hexadecanoyl, iso-C17) -> Phosphatidylglycerol (15-methyl-hexadecanoyl, iso-C17) + phosphate in the cytosol. isoheptadecanoyl-Phosphatidylglycerophosphate phosphohydrolase (EC 3.1.3.27), no gene assigned.
- CDP-1,2-diisoheptadecanoylglycerol (15-methyl-hexadecanoyl, iso-C17) + L-serine -> CMP + H+ + Phosphatidylserine (15-methyl-hexadecanoyl, iso-C17) in the cytosol. isoheptadecanoyl-CDPdiacylglycerol-serine O-phosphatidyltransferase (EC 2.7.8.8), encoded by HMPREF1082_RS04795.
- H+ + Phosphatidylserine (15-methyl-hexadecanoyl, iso-C17) -> CO2 + Phosphatidylethanolamine (15-methyl-hexadecanoyl, iso-C17) in the cytosol. isoheptadecanoyl-phosphatidylserine decarboxylase (EC 4.1.1.65), encoded by HMPREF1082_RS04790 or WP_002589735.1.
- CTP + Glycerol 3-phosphate + H+ -> CDPglycerol + Diphosphate in the cytosol. glycerol-3-phosphate cytidylyltransferase (EC 2.7.7.39), encoded by HMPREF1082_RS24955 or WP_002592186.1.
- Glycerol 3-phosphate + NADP+ -> Dihydroxyacetone phosphate + H+ + NADPH in the cytosol. glycerol-3-phosphate dehydrogenase (NADP) (EC 1.1.1.94), encoded by HMPREF1082_RS20610 or HMPREF1082_RS20610.
- Glycerol 3-phosphate + Ubiquinone-8 -> Dihydroxyacetone phosphate + Ubiquinol-8 in the cytosol. glycerol-3-phosphate dehydrogenase (ubiquinone-8) (EC 1.1.99.5), encoded by HMPREF1082_RS25235 or HMPREF1082_RS08350.
- FAD + Glycerol 3-phosphate -> Dihydroxyacetone phosphate + FADH2 in the cytosol. glycerol 3 phosphate dehydrogenase FAD irreversible, encoded by HMPREF1082_RS25235 or HMPREF1082_RS08350.
- CDP-1,2-dioctadecanoylglycerol + L-serine -> CMP + H+ + phosphatidylserine (dioctadecanoyl, n-C18:0) in the cytosol. Phosphatidylserine syntase (n-C18:0) (EC 2.7.8.8), encoded by HMPREF1082_RS04795.
- H+ + phosphatidylserine (dioctadecanoyl, n-C18:0) -> CO2 + phosphatidylethanolamine (dioctadecanoyl, n-C18:0) in the cytosol. Phosphatidylserine decarboxylase (n-C18:0) (EC 4.1.1.65), encoded by WP_002589735.1 or HMPREF1082_RS04790.
- N-Acyl-L-amino acid + H2O <-> R total + H+ + L-2-Amino acid in the cytosol. N-Acyl-L-amino-acid amidohydrolase, encoded by WP_002591524.1 or WP_002590741.1 or WP_002592306.1.
- (2-Aminoethyl)phosphonate + CTP + H+ -> CMP-2-aminoethylphosphonate + Diphosphate in the cytosol. Ethanolamine-Phosphate Cytidylyltransferase (EC 2.7.7.14), encoded by HMPREF1082_RS21210.
- sn-Glycero-3-phosphocholine + H2O -> Choline + Glycerol 3-phosphate + H+ in the cytosol. Glycerophosphodiester Phosphodiesterase (Glycerophosphocholine) (EC 3.1.4.2, 3.1.4.46), encoded by HMPREF1082_RS26625 or HMPREF1082_RS24960 or HMPREF1082_RS24795 or HMPREF1082_RS01025 or WP_002589323.1 or WP_002592381.1.
- Choline + NADP+ <-> betaine aldehyde + H+ + NADPH in the cytosol. Choline dehydrogenase (NADP), encoded by HMPREF1082_RS07560 or HMPREF1082_RS04665 or WP_002565815.1 or WP_002589774.1 or HMPREF1082_RS27515 or WP_002592339.1 or WP_002590078.1.
- 2-Acyl-Sn-Glycero-3-Phosphocholine <-> lysophosphatidylcholine in the cytosol. Lysolecithin 2,3-acylmutase, encoded by HMPREF1082_RS02035 or HMPREF1082_RS25115 or WP_002589417.1.
- 1-Acyl-sn-glycero-3-phosphoethanolamine (n-C12:0) + H2O -> laurate + sn-Glycero-3-phosphoethanolamine + H+ in the cytosol. Lysophospholipase L1 (2-acylglycerophosphoethanolamine, n-C12:0) (EC 3.1.1.5), encoded by WP_002590753.1 or HMPREF1082_RS13485.
- sn-Glycero-3-phosphoethanolamine + H2O -> Ethanolamine + Glycerol 3-phosphate + H+ in the cytosol. Glycerophosphodiester phosphodiesterase (Glycerophosphoethanolamine) (EC 3.1.4.46), encoded by WP_002589323.1 or WP_002592381.1 or HMPREF1082_RS26625 or HMPREF1082_RS01025 or HMPREF1082_RS24960 or HMPREF1082_RS24795.
- 1-Acyl-sn-glycero-3-phosphoethanolamine (n-C14:0) + H2O -> sn-Glycero-3-phosphoethanolamine + H+ + tetradecanoate (n-C14:0) in the cytosol. Lysophospholipase L1 (2-acylglycerophosphoethanolamine, n-C14:0) (EC 3.1.1.5), encoded by WP_002590753.1 or HMPREF1082_RS13485.
- 1-Acyl-sn-glycero-3-phosphoethanolamine (n-C14:1) + H2O -> sn-Glycero-3-phosphoethanolamine + H+ + tetradecenoate (n-C14:1) in the cytosol. Lysophospholipase L1 (2-acylglycerophosphoethanolamine, n-C14:1) (EC 3.1.1.5), encoded by HMPREF1082_RS13485 or WP_002590753.1.
- 1-Acyl-sn-glycero-3-phosphoethanolamine (n-C16:0) + H2O -> sn-Glycero-3-phosphoethanolamine + H+ + Hexadecanoate (n-C16:0) in the cytosol. Lysophospholipase L1 (2-acylglycerophosphoethanolamine, n-C16:0) (EC 3.1.1.5), encoded by HMPREF1082_RS13485 or WP_002590753.1.
- 1-Acyl-sn-glycero-3-phosphoethanolamine (n-C16:1) + H2O -> sn-Glycero-3-phosphoethanolamine + H+ + Hexadecenoate (n-C16:1) in the cytosol. Lysophospholipase L1 (2-acylglycerophosphoethanolamine, n-C16:1) (EC 3.1.1.5), encoded by HMPREF1082_RS13485 or WP_002590753.1.
- 1-Acyl-sn-glycero-3-phosphoethanolamine (n-C18:0) + H2O -> sn-Glycero-3-phosphoethanolamine + H+ + octadecanoate (n-C18:0) in the cytosol. Lysophospholipase L1 (2-acylglycerophosphoethanolamine, n-C18:0) (EC 3.1.1.5), encoded by WP_002590753.1 or HMPREF1082_RS13485.
- 1-Acyl-sn-glycero-3-phosphoethanolamine (n-C18:1) + H2O -> sn-Glycero-3-phosphoethanolamine + H+ + octadecenoate (n-C18:1) in the cytosol. Lysophospholipase L1 (2-acylglycerophosphoethanolamine, n-C18:1) (EC 3.1.1.5), encoded by HMPREF1082_RS13485 or WP_002590753.1.
- 1-Acyl-sn-glycero-3-phosphoglycerol (n-C12:0) + H2O -> laurate + Glycerophosphoglycerol + H+ in the cytosol. Lysophospholipase L1 (2-acylglycerophosphoglycerol, n-C12:0) (EC 3.1.1.5), encoded by WP_002590753.1 or HMPREF1082_RS13485.
- Glycerophosphoglycerol + H2O -> Glycerol 3-phosphate + Glycerol + H+ in the cytosol. Glycerophosphodiester phosphodiesterase (Glycerophosphoglycerol) (EC 3.1.4.46), encoded by HMPREF1082_RS24960 or HMPREF1082_RS01025 or HMPREF1082_RS24795 or HMPREF1082_RS26625 or WP_002592381.1 or WP_002589323.1.
- 1-Acyl-sn-glycero-3-phosphoglycerol (n-C14:0) + H2O -> Glycerophosphoglycerol + H+ + tetradecanoate (n-C14:0) in the cytosol. Lysophospholipase L1 (2-acylglycerophosphoglycerol, n-C14:0) (EC 3.1.1.5), encoded by WP_002590753.1 or HMPREF1082_RS13485.
- 1-Acyl-sn-glycero-3-phosphoglycerol (n-C14:1) + H2O -> Glycerophosphoglycerol + H+ + tetradecenoate (n-C14:1) in the cytosol. Lysophospholipase L1 (2-acylglycerophosphoglycerol, n-C14:1) (EC 3.1.1.5), encoded by WP_002590753.1 or HMPREF1082_RS13485.
- 1-Acyl-sn-glycero-3-phosphoglycerol (n-C16:0) + H2O -> Glycerophosphoglycerol + H+ + Hexadecanoate (n-C16:0) in the cytosol. Lysophospholipase L1 (2-acylglycerophosphoglycerol, n-C16:0) (EC 3.1.1.5), encoded by HMPREF1082_RS13485 or WP_002590753.1.
- 1-Acyl-sn-glycero-3-phosphoglycerol (n-C16:1) + H2O -> Glycerophosphoglycerol + H+ + Hexadecenoate (n-C16:1) in the cytosol. Lysophospholipase L1 (2-acylglycerophosphoglycerol, n-C16:1) (EC 3.1.1.5), encoded by WP_002590753.1 or HMPREF1082_RS13485.
- 1-Acyl-sn-glycero-3-phosphoglycerol (n-C18:0) + H2O -> Glycerophosphoglycerol + H+ + octadecanoate (n-C18:0) in the cytosol. Lysophospholipase L1 (2-acylglycerophosphoglycerol, n-C18:0) (EC 3.1.1.5), encoded by HMPREF1082_RS13485 or WP_002590753.1.
- 1-Acyl-sn-glycero-3-phosphoglycerol (n-C18:1) + H2O -> Glycerophosphoglycerol + H+ + octadecenoate (n-C18:1) in the cytosol. Lysophospholipase L1 (2-acylglycerophosphoglycerol, n-C18:1) (EC 3.1.1.5), encoded by WP_002590753.1 or HMPREF1082_RS13485.
- 2-dodecanoyl-sn-glycerol 3-phosphate + H2O -> laurate + Glycerol 3-phosphate + 2 H+ in the cytosol. Lysophospholipase L2 (2-acylglycerophosphotidate, n-C12:0) (EC 3.1.1.5), encoded by WP_002590753.1 or HMPREF1082_RS13485.
- 2-tetradecanoyl-sn-glycerol 3-phosphate + H2O -> Glycerol 3-phosphate + 2 H+ + tetradecanoate (n-C14:0) in the cytosol. Lysophospholipase L2 (2-acylglycerophosphotidate, n-C14:0) (EC 3.1.1.5), encoded by HMPREF1082_RS13485 or WP_002590753.1.
- 2-tetradec-7-enoyl-sn-glycerol 3-phosphate + H2O -> Glycerol 3-phosphate + 2 H+ + tetradecenoate (n-C14:1) in the cytosol. Lysophospholipase L2 (2-acylglycerophosphotidate, n-C14:1) (EC 3.1.1.5), encoded by WP_002590753.1 or HMPREF1082_RS13485.
- 2-hexadecanoyl-sn-glycerol 3-phosphate + H2O -> Glycerol 3-phosphate + 2 H+ + Hexadecanoate (n-C16:0) in the cytosol. Lysophospholipase L2 (2-acylglycerophosphotidate, n-C16:0) (EC 3.1.1.5), encoded by WP_002590753.1 or HMPREF1082_RS13485.
- 2-hexadec-9-enoyl-sn-glycerol 3-phosphate + H2O -> Glycerol 3-phosphate + 2 H+ + Hexadecenoate (n-C16:1) in the cytosol. Lysophospholipase L2 (2-acylglycerophosphotidate, n-C16:1) (EC 3.1.1.5), encoded by HMPREF1082_RS13485 or WP_002590753.1.
- 2-octadecanoyl-sn-glycerol 3-phosphate + H2O -> Glycerol 3-phosphate + 2 H+ + octadecanoate (n-C18:0) in the cytosol. Lysophospholipase L2 (2-acylglycerophosphotidate, n-C18:0) (EC 3.1.1.5), encoded by HMPREF1082_RS13485 or WP_002590753.1.
- 2-octadec-11-enoyl-sn-glycerol 3-phosphate + H2O -> Glycerol 3-phosphate + 2 H+ + octadecenoate (n-C18:1) in the cytosol. Lysophospholipase L2 (2-acylglycerophosphotidate, n-C18:1) (EC 3.1.1.5), encoded by HMPREF1082_RS13485 or WP_002590753.1.
- 2-Acyl-sn-glycero-3-phosphoethanolamine (n-C12:0) + H2O -> laurate + sn-Glycero-3-phosphoethanolamine + H+ in the cytosol. Lysophospholipase L2 (2-acylglycerophosphoethanolamine, n-C12:0) (EC 3.1.1.5), encoded by WP_002590753.1 or HMPREF1082_RS13485.
- 2-Acyl-sn-glycero-3-phosphoethanolamine (n-C14:0) + H2O -> sn-Glycero-3-phosphoethanolamine + H+ + tetradecanoate (n-C14:0) in the cytosol. Lysophospholipase L2 (2-acylglycerophosphoethanolamine, n-C14:0) (EC 3.1.1.5), encoded by WP_002590753.1 or HMPREF1082_RS13485.
- 2-Acyl-sn-glycero-3-phosphoethanolamine (n-C14:1) + H2O -> sn-Glycero-3-phosphoethanolamine + H+ + tetradecenoate (n-C14:1) in the cytosol. Lysophospholipase L2 (2-acylglycerophosphoethanolamine, n-C14:1) (EC 3.1.1.5), encoded by WP_002590753.1 or HMPREF1082_RS13485.
- 2-Acyl-sn-glycero-3-phosphoethanolamine (n-C16:0) + H2O -> sn-Glycero-3-phosphoethanolamine + H+ + Hexadecanoate (n-C16:0) in the cytosol. Lysophospholipase L2 (2-acylglycerophosphoethanolamine, n-C16:0) (EC 3.1.1.5), encoded by HMPREF1082_RS13485 or WP_002590753.1.
- 2-Acyl-sn-glycero-3-phosphoethanolamine (n-C16:1) + H2O -> sn-Glycero-3-phosphoethanolamine + H+ + Hexadecenoate (n-C16:1) in the cytosol. Lysophospholipase L2 (2-acylglycerophosphoethanolamine, n-C16:1) (EC 3.1.1.5), encoded by HMPREF1082_RS13485 or WP_002590753.1.
- 2-Acyl-sn-glycero-3-phosphoethanolamine (n-C18:0) + H2O -> sn-Glycero-3-phosphoethanolamine + H+ + octadecanoate (n-C18:0) in the cytosol. Lysophospholipase L2 (2-acylglycerophosphoethanolamine, n-C18:0) (EC 3.1.1.5), encoded by WP_002590753.1 or HMPREF1082_RS13485.
- 2-Acyl-sn-glycero-3-phosphoethanolamine (n-C18:1) + H2O -> sn-Glycero-3-phosphoethanolamine + H+ + octadecenoate (n-C18:1) in the cytosol. Lysophospholipase L2 (2-acylglycerophosphoethanolamine, n-C18:1) (EC 3.1.1.5), encoded by WP_002590753.1 or HMPREF1082_RS13485.
- 2-Acyl-sn-glycero-3-phosphoglycerol (n-C12:0) + H2O -> laurate + Glycerophosphoglycerol + H+ in the cytosol. Lysophospholipase L2 (2-acylglycerophosphoglycerol, n-C12:0) (EC 3.1.1.5), encoded by WP_002590753.1 or HMPREF1082_RS13485.
- 2-Acyl-sn-glycero-3-phosphoglycerol (n-C14:0) + H2O -> Glycerophosphoglycerol + H+ + tetradecanoate (n-C14:0) in the cytosol. Lysophospholipase L2 (2-acylglycerophosphoglycerol, n-C14:0) (EC 3.1.1.5), encoded by HMPREF1082_RS13485 or WP_002590753.1.
- 2-Acyl-sn-glycero-3-phosphoglycerol (n-C14:1) + H2O -> Glycerophosphoglycerol + H+ + tetradecenoate (n-C14:1) in the cytosol. Lysophospholipase L2 (2-acylglycerophosphoglycerol, n-C14:1) (EC 3.1.1.5), encoded by WP_002590753.1 or HMPREF1082_RS13485.
- 2-Acyl-sn-glycero-3-phosphoglycerol (n-C16:0) + H2O -> Glycerophosphoglycerol + H+ + Hexadecanoate (n-C16:0) in the cytosol. Lysophospholipase L2 (2-acylglycerophosphoglycerol, n-C16:0) (EC 3.1.1.5), encoded by WP_002590753.1 or HMPREF1082_RS13485.
- 2-Acyl-sn-glycero-3-phosphoglycerol (n-C16:1) + H2O -> Glycerophosphoglycerol + H+ + Hexadecenoate (n-C16:1) in the cytosol. Lysophospholipase L2 (2-acylglycerophosphoglycerol, n-C16:1) (EC 3.1.1.5), encoded by WP_002590753.1 or HMPREF1082_RS13485.
- 2-Acyl-sn-glycero-3-phosphoglycerol (n-C18:0) + H2O -> Glycerophosphoglycerol + H+ + octadecanoate (n-C18:0) in the cytosol. Lysophospholipase L2 (2-acylglycerophosphoglycerol, n-C18:0) (EC 3.1.1.5), encoded by HMPREF1082_RS13485 or WP_002590753.1.
- 2-Acyl-sn-glycero-3-phosphoglycerol (n-C18:1) + H2O -> Glycerophosphoglycerol + H+ + octadecenoate (n-C18:1) in the cytosol. Lysophospholipase L2 (2-acylglycerophosphoglycerol, n-C18:1) (EC 3.1.1.5), encoded by WP_002590753.1 or HMPREF1082_RS13485.
- N-methylethanolaminium phosphate(1-) + CTP + H+ <-> CDP-N-methylethanolamine + Diphosphate in the cytosol. CTP:N-methylethanolamine-phosphate cytidylyltransferase, encoded by WP_002592069.1 or HMPREF1082_RS23905.
- CTP + O-phosphonatoethanaminium(1-) + H+ -> CDP-ethanolamine(1-) + Diphosphate in the cytosol. Phosphoethanolamine Cytidyltransferase (EC 2.7.7.14), encoded by HMPREF1082_RS21210.
- 1-alkyl 2-acylglycerol + CDP-ethanolamine(1-) + H+ -> 1-alkyl 2-acylglycerol 3-phosphoethanolamine + CMP + H2O in the cytosol. Alkyl Acylglycerol Phosphoethanolamine Transferase, encoded by HMPREF1082_RS18400 or WP_002567061.1.